Porphyrin and chlorophyll metabolism in Mycoplasma gallisepticum (strain R(low / passage 15 / clone 2))
Subsystem of Path2Models BMID000000141030, a genome-scale metabolic model of Mycoplasma gallisepticum (strain R(low / passage 15 / clone 2)). It holds 3 reactions and 2 genes.
The model assigns no subsystems; reactions are grouped by the KEGG pathway of their KEGG reaction, so a group may be only a fragment of its pathway. Arrows are two-way because the pipeline did not curate directions.

reaction | equation | compartment | EC | gene rule | PMID
MNXR48752_i: L-glutamate:tRNA(Glu) ligase (AMP-forming) | ATP + L-glutamate + tRNA(Glu) <=> diphosphate(3-) + AMP + L-glutamyl-tRNA(Glu) | intracellular | 6.1.1.17, 6.1.1.24 | MGA_0594 | -
MNXR1273_i: coproporphyrinogen-III:S-adenosyl-L-methionine oxidoreductase(decarboxylating) | 2 CO(2) + 2 5'-deoxyadenosine + protoporphyrinogen(2-) + 2 L-methionine zwitterion <=> 2 S-adenosyl-L-methionine + coproporphyrinogen III(4-) | intracellular | 1.3.99.22 | MGA_0916 | -
MNXR1272_i: Coproporphyrinogen:oxygen oxidoreductase(decarboxylating) | 2 H(+) + dioxygen + coproporphyrinogen III(4-) <=> 2 CO(2) + 2 H2O + protoporphyrinogen(2-) | intracellular | 1.3.3.3 | MGA_0916 | -